ModelinRefCondition_mgdg160_c (bgoli/cbmpy-dev), a genome-scale metabolic model of an organism or community that the file does not name: subsystems with one or two reactions
The model file names no subsystems; reactions are grouped by the subsystem or pathway that their identifiers have in BiGG, VMH, KEGG or MetaCyc, so a group may be only a fragment of its pathway.

Nucleotide Metabolism
1. CTP synthase (NH3) (CTPS1), EC 6.3.4.2
   ATP + Ammonium + UTP => ADP + 2 H+ + Phosphate + CTP  (cytosol)

Peptidoglycan biosynthesis
1. Peptidoglycan subunit synthesis Synechocystis sp. PCC6803 (PPTGS_Syn)
   Undecaprenyl-diphospho-N-acetylmuramoyl-(N-acetylglucosamine)-L-ala-D-glu-meso-2,6-diaminopimeloyl-D-ala-D-ala => H+ + Peptidoglycan subunit of Synechocystis sp. PCC8603 + Undecaprenyl diphosphate  (cytosol)
2. Flypase (PPTGF_Syn)
   Peptidoglycan subunit of Synechocystis sp. PCC8603 [cytosol] => Peptidoglycan subunit of Synechocystis sp. PCC8603 [periplasm]

Vitamin B6 metabolism
1. pyridoxine oxidase (PYDXNO), EC 1.1.3.12, 1.4.3.5
   O2 + Pyridoxine <=> Hydrogen peroxide + Pyridoxal  (cytosol)
2. pyridoxine 5'-phosphate oxidase (PDX5PO)
   O2 + Pyridoxine 5'-phosphate <=> Hydrogen peroxide + Pyridoxal 5'-phosphate  (cytosol)

Butanoate metabolism
1. succinate-semialdehyde dehydrogenase (NADP) reversible (SSALyr)
   H2O + NADP+ + Succinic semialdehyde <=> 2 H+ + NADPH + Succinate  (cytosol)
2. HCO3 equilibration reaction (HCO3E), EC 4.2.1.1
   CO2 + H2O <=> H+ + Bicarbonate  (cytosol)

Glyoxylate Metabolism
1. glycerate kinase (GLYCK), EC 2.7.1.31
   ATP + (R)-Glycerate => ADP + H+ + 3-Phospho-D-glycerate  (cytosol)
2. glyoxalate carboligase (GLXCL), EC 4.1.1.47
   H+ + 2 Glyoxylate => CO2 + 2-Hydroxy-3-oxopropanoate  (cytosol)

Cofactor biosynthesis: Vitamin B12
1. Precorrin 5 <=> Precorrin 6X (R05219), EC 2.1.1.152
   H2O + S-Adenosyl-L-methionine + Precorrin 5 => H+ + Acetate + S-Adenosyl-L-homocysteine + Precorrin 6A  (cytosol)
2. precorrin-8X methylmutase (PC8XM), EC 5.4.99.61
   H+ + Precorrin 8 => Hydrogenobyrinate  (cytosol)

Tetrahydrobiopterin
1. 6-pyruvoyltetrahydropterin synthase (PTHPS), EC 4.2.3.12
   2-Amino-4-hydroxy-6-(erythro-1,2,3-trihydroxypropyl)dihydropteridine triphosphate => Inorganic triphosphate + 6-Pyruvoyl-5,6,7,8-tetrahydropterin  (cytosol)

ROS Detoxification
1. catalase (CAT), EC 1.11.1.21, 1.11.1.6
   2 Hydrogen peroxide => O2 + 2 H2O  (cytosol)

Heme Degradation
1. Heme oxygenase 1 (HOXG), EC 1.14.99.3
   5 H+ + 3 O2 + 3 NADPH + Protoheme => 3 H2O + 3 NADP+ + Biliverdin + Fe2+ + Carbon monoxide  (cytosol)
2. Nad(p)h biliverdin reductase (BILIRED), EC 1.3.1.24
   H+ + NADPH + Biliverdin => NADP+ + Bilirubin  (cytosol)

PHB byosynthesis
1. acetoacetyl CoA reductase (AACOAR_syn), EC 1.1.1.36
   H+ + NADPH + Acetoacetyl-CoA => NADP+ + (R)-3-Hydroxybutyryl-CoA  (cytosol)
2. PHB synthetasa (PHBS_syn)
   (R)-3-Hydroxybutyryl-CoA + Growing PHB granule => CoA + PHB granule  (cytosol)

Respiration
1. polyphosphate kinase (PPK2r)
   ATP + Diphosphate <=> ADP + Inorganic triphosphate  (cytosol)

Carbon fixation
1. Ribulose-bisphosphate carboxylase (RBCh), EC 1.13.11, 4.1.1.39
   O2 + D-Ribulose 1,5-bisphosphate => 2 H+ + 3-Phospho-D-glycerate + 2-Phosphoglycolate  (cytosol)

TCA cycle
1. Pyruvate dehydrogenase (dihydrolipoamide dehydrogenase) reversible (PDHcr), EC 1.8.1, 1.8.1.4
   NAD+ + Dihydrolipoamide <=> H+ + NADH + Lipoamide  (cytosol)

Amino Acid Metabolism
1. puta3 (PUTA3), EC 1.2.1.88, 1.5.1.12
   NAD+ + H2O + L-Glutamate 5-semialdehyde => 2 H+ + NADH + L-Glutamate  (cytosol)

Sulfur Cysteine and methionine metabolism
1. ferredoxin-sulfite reductase (SULR_syn), EC 1.8.7.1
   8 H+ + 6 Reduced ferredoxin + Sulfite => 3 H2O + 6 Oxidized ferredoxin + Hydrogen sulfide  (cytosol)

Nucleotides
1. nucleoside-diphosphate kinase (ATP_dIDP) (NDPK10), EC 2.7.4.6
   ATP + dIDP <=> ADP + dITP  (cytosol)
2. sulfate adenylyltransferase (SADT), EC 2.7.7.4
   ATP + H+ + Sulfate => Diphosphate + Adenosine 5'-phosphosulfate  (cytosol)

cyanophycin metabolism
1. Cyanophycinase (CYPHYC)
   2 H2O + Cyanophycin (multi-Larginyl-poli [L--aspartic acid]) polimer (n+2) => L-Aspartate + L-Arginine + Cyanophycin (multi-Larginyl-poli [L--aspartic acid]) polimer (n)  (cytosol)
2. Cyanophycin sinthetase (CYPHYS)
   2 ATP + L-Aspartate + L-Arginine + Cyanophycin (multi-Larginyl-poli [L--aspartic acid]) polimer (n) => 2 ADP + 2 H+ + 2 Phosphate + Cyanophycin (multi-Larginyl-poli [L--aspartic acid]) polimer (n+2)  (cytosol)

Central Metabolism
1. glycerol-3-phosphate dehydrogenase (FAD) (G3PD), EC 1.1.5.3, 1.1.99.5
   FAD [cytosol] + Glycerol 3-phosphate [cytosol] => Dihydroxyacetone phosphate [cytosol] + FADH2 [extracellular space]
2. ribulose-bisphosphate carboxylase (RBPC), EC 4.1.1.39
   CO2 + H2O + D-Ribulose 1,5-bisphosphate => 2 H+ + 2 3-Phospho-D-glycerate  (cytosol)

Steroid biosynthesis
1. squalene mutase (cyclizing) (SQLC), EC 5.4.99.17
   Squalene => Diploptene  (cytosol)
2. squalene mutase (cyclizing) (SQLC2), EC 4.2.1.129
   H2O + Squalene => Diplopterol  (cytosol)

Purine metabolism
1. nucleoside-diphosphate kinase (ATP_IDP) (NDPK9), EC 2.7.4.6
   ATP + IDP <=> ADP + ITP  (cytosol)
2. adenine phosphoribosyltransferase (ADPT2), EC 2.4.2.7
   Diphosphate + 5-Amino-1-(5-Phospho-D-ribosyl)imidazole-4-carboxamide <=> 5-Phospho-alpha-D-ribose 1-diphosphate + C04051  (cytosol)

Sterol Metabolism
1. Squalene synthase (SQLS), EC 2.5.1.21
   H+ + NADPH + 2 Farnesyl diphosphate => NADP+ + 2 Diphosphate + Squalene  (cytosol)

beta-Alanine metabolism
1. beta-Aminopropion aldehyde_NAD+ oxidoreductase (BAMPPALDOX)
   NAD+ + H2O + beta-Aminopropion aldehyde => 2 H+ + NADH + beta-Alanine  (cytosol)

Pyridoxine Metabolism
1. pyridoxal oxidase (PYDXO), EC 1.4.3.5
   0.5 O2 + 2 H2O + Ammonium + Pyridoxal <=> 2 Hydrogen peroxide + Pyridoxamine  (cytosol)

NAD Metabolism
1. NMN synthetase (NMNS), EC 2.4.2.12
   H+ + 5-Phospho-alpha-D-ribose 1-diphosphate + Nicotinamide => Diphosphate + NMN  (cytosol)
2. NAD synthase (glutamine-hydrolysing) (NADS2), EC 6.3.5.1
   ATP + H2O + L-Glutamine + Deamino-NAD+ => H+ + NAD+ + Diphosphate + L-Glutamate + AMP  (cytosol)

Pyrimidine metabolism
1. pyruvate kinase(5) (PYK5), EC 2.7.1.40
   H+ + Phosphoenolpyruvate + IDP => Pyruvate + ITP  (cytosol)
2. dCTP deaminase (DCTPD2), EC 3.5.4.13
   H+ + H2O + CTP => Ammonium + UTP  (cytosol)

Hydrogen production
1. Bidirectional [NiFe] Hydrogenase (H2ASE_syn), EC 1.12.1.3, 1.12.1.5
   H+ + NADPH <=> NADP+ + H2  (cytosol)

Gluconeogenesis
1. pyruvate dehydrogenase (lipoamide) (PDHa), EC 1.2.4.1
   H+ + Pyruvate + Lipoamide => CO2 + S-Acetyldihydrolipoamide  (cytosol)
2. pyruvate dehydrogenase (dihydrolipoamide) reversible (PDHbr), EC 2.3.1.12, 2.3.1.168
   CoA + S-Acetyldihydrolipoamide <=> Acetyl-CoA + Dihydrolipoamide  (cytosol)

Glycine, serine, alanine, and threonine metabolism
1. aspartate kinase, irreversible (ASPKi)
   ATP + L-Aspartate => ADP + 4-Phospho-L-aspartate  (cytosol)
2. homoserine dehydrogenase (NADH) (HSDx)
   NAD+ + L-Homoserine <=> H+ + NADH + L-Aspartate 4-semialdehyde  (cytosol)

Polyprenyl Metabolism
1. decaprenyl synthase (DPPS), EC 2.5.1.91
   Farnesyl diphosphate + 7 Isopentenyl diphosphate => 7 Diphosphate + all trans Decaprenyl diphosphate  (cytosol)
2. undecaprenyl-diphosphate synthase (UDPDPS)
   Isopentenyl diphosphate + all trans Decaprenyl diphosphate => Diphosphate + Undecaprenyl diphosphate  (cytosol)

Phenylalanine metabolism
1. Phenylpyruvate_oxygen oxidoreductase (hydroxylating,decarboxylating) (PPOR), EC 1.13.11.27
   O2 + Phenylpyruvate => CO2 + 2-Hydroxyphenylacetate  (cytosol)

Transport, Outer Membrane
1. Bicarbonate transport via diffusion (extracellular to periplasm) (HCO3tex)
   Bicarbonate [extracellular space] <=> Bicarbonate [periplasm]

Glycogen and sucrose metabolism
1. sucrose phosphate synthase (SPS), EC 2.4.1.14
   D-Fructose 6-phosphate + UDPglucose => H+ + UDP + Sucrose 6-phosphate  (cytosol)
2. sucrose-phosphate phosphatase (SPP), EC 3.1.3.24
   H2O + Sucrose 6-phosphate => Phosphate + Sucrose  (cytosol)

Tyrosine metabolism
1. 3,4-Dihydroxyphenylethyleneglycol_NAD+ oxidoreductase (34DHOXPEGOX), EC 1.1.1.1
   H+ + 3,4-Dihydroxymandelaldehyde + NADH <=> 3,4-Dihydroxyphenylethyleneglycol + NAD+  (cytosol)
2. 4-Hydroxyphenylpyruvate_oxygen oxidoreductase (34HPPOR), EC 1.13.11.27
   3-(4-Hydroxyphenyl)pyruvate + O2 => CO2 + Homogentisate  (cytosol)

Cholesterol metabolism
1. farnesyltranstransferase (FRTT), EC 2.5.1.29
   Farnesyl diphosphate + Isopentenyl diphosphate => Diphosphate + Geranylgeranyl diphosphate  (cytosol)

Thiamin Biosynthesis
1. thiazole synthesis from xylulose (THZSN)
   Oxidized ferredoxin + L-Cysteine + L-Tyrosine + 1-deoxy-D-xylulose => H+ + CO2 + H2O + Pyruvate + Ammonium + Reduced ferredoxin + 4-Hydroxy-benzyl alcohol + 4-Methyl-5-(2-hydroxyethyl)-thiazole  (cytosol)

Thiamine metabolism
1. 4-amino-5-hydroxymethyl-2-methylpyrimidine synthetase (AHMMPS)
   2 H+ + 5-amino-1-(5-phospho-D-ribosyl)imidazole => Phosphate + 4-Amino-5-hydroxymethyl-2-methylpyrimidine + Glycolaldehyde  (cytosol)

CoA Biosynthesis
1. 4'-Phosphopantothenate:L-cysteine ligase (PPNCL3), EC 6.3.2, 6.3.2.5
   ATP + L-Cysteine + D-4'-Phosphopantothenate => H+ + Diphosphate + AMP + N-((R)-4-Phosphopantothenoyl)-L-cysteine  (cytosol)

Transport, extracellular
1. co transport via diffusion (extracellular to periplasm) (COt)
   Carbon monoxide [extracellular space] <=> Carbon monoxide [periplasm]

Urea cycle/amino group metabolism
1. arginase (ARGN), EC 3.5.3.1
   H2O + L-Arginine => Urea + Ornithine  (cytosol)

Calvin cycle/Pentose phosphate pathway
1. phosphoribulokinase (PRUK), EC 2.7.1.19
   ATP + D-Ribulose 5-phosphate => ADP + H+ + D-Ribulose 1,5-bisphosphate  (cytosol)

Folate biosynthesis
1. dihydroneopterin aldolase (DHNPA)
   Dihydroneopterin => Glycolaldehyde + 2-Amino-4-hydroxy-6-hydroxymethyl-7,8-dihydropteridine  (cytosol)
2. Dihydropteroate synthase (DHPS)
   4-Aminobenzoate + 2-Amino-4-hydroxy-6-hydroxymethyl-7,8-dihydropteridine => H2O + Dihydropteroate  (cytosol)

Biomass and maintenance functions
1. Nucleoside-triphosphatase (ATP) (NTP1), EC 3.6.1.15, 3.6.1.3, 3.6.1.5
   ATP + H2O => ADP + Phosphate + H+  (cytosol)

Galactose metabolism
1. UTP-glucose-1-phosphate uridylyltransferase (GALU)
   H+ + UTP + D-Glucose 1-phosphate <=> Diphosphate + UDPglucose  (cytosol)
2. galactokinase (GALK)
   ATP + D-Galactose => ADP + H+ + alpha-D-Galactose 1-phosphate  (cytosol)

IMP Biosynthesis
1. phosphoribosylaminoimidazole carboxylase (AIRCr), EC 4.1.1.21
   CO2 + 5-amino-1-(5-phospho-D-ribosyl)imidazole <=> H+ + 5-amino-1-(5-phospho-D-ribosyl)imidazole-4-carboxylate  (cytosol)

Transport, ABC system
1. Urea transport via ABC system (periplasm) (UREAabcpp)
   ATP [cytosol] + H2O [cytosol] + Urea [periplasm] => ADP [cytosol] + H+ [cytosol] + Phosphate [cytosol] + Urea [cytosol]

Vitamin B12 metabolism
1. threonine-phosphate decarboxylase (THRPD)
   H+ + L-Threonine O-3-phosphate => CO2 + D-1-Aminopropan-2-ol O-phosphate  (cytosol)

COA SYNTHESIS
1. pantetheine-phosphate adenylyltransferase (PTPAT)
   ATP + H+ + Pantetheine 4'-phosphate <=> Diphosphate + Dephospho-CoA  (cytosol)

Tryptophan metabolism
1. aldehyde dehydrogenase (indole-3-acetaldehyde, NAD) (ALDD20x), EC 1.2.1.3
   NAD+ + H2O + Indole-3-acetaldehyde => 2 H+ + NADH + Indole-3-acetate  (cytosol)

Peptidoglycan Metabolism
1. UDP-N-acetylmuramoyl-L-alanyl-D-glutamyl-L-lysyl-D-alanyl-D-alanine synthetase (gamma-glutamate) (UGLDDS2), EC 6.3.2.10
   ATP + D-Alanyl-D-alanine + Reduced ferredoxin + UDP-N-acetylmuramoyl-L-alanyl-gamma-D-glutamyl-L-lysine => ADP + Phosphate + Oxidized ferredoxin + UDP-N-acetylmuramoyl-L-alanyl-gamma-D-glutamyl-L-lysyl-D-alanyl-D-alanine  (cytosol)

Glutathione metabolism
1. glutathione peridoxase (GTHP)
   Hydrogen peroxide + 2 Reduced glutathione <=> 2 H2O + Oxidized glutathione  (cytosol)
2. glutathione hydralase (periplasmic) (GTHRDH_syn), EC 3.4.19, 3.4.19.13
   H2O + Reduced glutathione => L-Glutamate + Cys-Gly  (cytosol)

Glycine and Serine Metabolism
1. phosphoglycerate dehydrogenase reversible (PGCD), EC 1.1.1.95
   NAD+ + 3-Phospho-D-glycerate => H+ + NADH + 3-Phosphohydroxypyruvate  (cytosol)
2. glycine hydroxymethyltransferase, reversible (GHMT2r), EC 2.1.2.1
   5,6,7,8-Tetrahydrofolate + L-Serine <=> H2O + Glycine + 5,10-Methylenetetrahydrofolate  (cytosol)

Cofactor and Prosthetic Group Biosynthesis, Porphyrin and Chlorophyll Metabolism
1. cobaltochelatase (COCHL), EC 6.6.1.2
   ATP + H2O + Co2+ + Hydrogenobyrinate a,c diamide => ADP + 2 H+ + Phosphate + Cob(II)yrinate a,c diamide  (cytosol)

Heme synthesis
1. glutamate-1-semialdehyde aminotransferase (G1SATi)
   L-Glutamate 1-semialdehyde => 5-Amino-4-oxopentanoate  (cytosol)

Inositol phosphate metabolism
1. myo-Inositol-1-phosphate synthase (MI1PS), EC 5.5.1.4
   D-Glucose 6-phosphate => 1D-myo-Inositol 1-phosphate  (cytosol)

Terpenoid Biosynthesis
1. geranylgeranyl diphosphate reductase (GGDPR), EC 1.3.1.83
   3 H+ + 3 NADPH + Geranylgeranyl diphosphate => 3 NADP+ + Phytyl diphosphate  (cytosol)

Phenylalanine, tyrosine and tryptophan biosynthesis
1. Anthranilate synthase 2 (ANS2), EC 4.1.3.27
   chorismate + Ammonium => H+ + Pyruvate + H2O + Anthranilate  (cytosol)

Glycerolipid metabolism
1. D-Glyceraldehyde dehydrogenase (GLYALDDr), EC 1.2.1.3
   NAD+ + H2O + D-Glyceraldehyde <=> 2 H+ + NADH + (R)-Glycerate  (cytosol)

Phylloquinone biosynthesis
1. demethylphylloquinone methyltransferase (DMTPHT), EC 2.1.1.163
   S-Adenosyl-L-methionine + Demethylphylloquinone => H+ + S-Adenosyl-L-homocysteine + Phylloquinone  (cytosol)

Glycine, serine and threonine metabolism
1. L-serine ammonia-lyase (SER_AL), EC 4.3.1.15, 4.3.1.17, 4.3.1.19
   L-Serine => Pyruvate + Ammonium  (cytosol)

Methionine and cysteine metabolism
1. serine O-acetyltransferase, irreversible (SERATi)
   Acetyl-CoA + L-Serine => CoA + O-Acetyl-L-serine  (cytosol)

Purine synthesis
1. phosphoribosylglycinamide synthetase (PRAGS)
   ATP + Glycine + 5-Phospho-beta-D-ribosylamine => ADP + H+ + Phosphate + N1-(5-Phospho-D-ribosyl)glycinamide  (cytosol)
2. phosphoribosylaminoimidazolesuccinocarboxamide synthase (PRASCS)
   ATP + L-Aspartate + 5-amino-1-(5-phospho-D-ribosyl)imidazole-4-carboxylate <=> ADP + H+ + Phosphate + (S)-2-[5-Amino-1-(5-phospho-D-ribosyl)imidazole-4-carboxamido]succinate  (cytosol)

UREA CYCLE
1. urease (UREA), EC 3.5.1.5
   2 H+ + H2O + Urea => CO2 + 2 Ammonium  (cytosol)

Photorespiration/Glyoxylate Degredation
1. oxalate decarboxylase (OXADC), EC 4.1.1.2
   H+ + Oxalate => CO2 + Formate  (cytosol)

Transport: Thylakoid Membrane
1. O2 transport (diffusion), lumen (O2tu)
   O2 [thylakoid lumen] <=> O2 [cytosol]
2. H2O transport via diffusion (tilacoid) (H2Otu_syn)
   H2O [thylakoid lumen] <=> H2O [cytosol]

Aminosugar metabolism
1. UDP-N-acetyl-D-glucosamine 2-epimerase (Hydrolysis) (UAG2EMA), EC 3.2.1.183, 5.1.3.14, 5.1.3.7
   H2O + UDP-N-acetyl-D-glucosamine <=> H+ + UDP + N-Acetyl-D-mannosamine  (cytosol)

Carbohydrate Metabolism
1. Acetolactate decarboxylase (ACLDC), EC 4.1.1.5
   (S)-2-Acetolactate + H+ <=> CO2 + R-Acetoin  (cytosol)